Lactobacillus amylovorus DSM 20531 (Tjmoutinho/Lactobacillus): Terpenoid backbone biosynthesis
Organism: Lactobacillus amylovorus DSM 20531
9 reactions and 8 genes.
The model file names no subsystems; reactions are grouped by the subsystem or pathway that their identifiers have in BiGG, VMH, KEGG or MetaCyc, so a group may be only a fragment of its pathway.

1. ATP:(R)-mevalonate 5-phosphotransferase (rxn01607_c), EC 2.7.1.36
   ATP + Mevalonic acid <-> ADP + H+ + 5-phosphomevalonate  (cytosol)
   Genes: 1423723_._10_._peg_._351 or 1423723_._10_._peg_._788

2. ATP:(R)-5-phosphomevalonate phosphotransferase (rxn02322_c), EC 2.7.4.2
   ATP + H+ + 5-phosphomevalonate <-> ADP + 5-diphosphomevalonate  (cytosol)
   Genes: 1423723_._10_._peg_._353

3. ATP:(R)-5-diphosphomevalonate carboxy-lyase (adding ATP; isopentenyl-diphosphate-forming) (rxn00829_c), EC 4.1.1.33
   ATP + 5-diphosphomevalonate -> ADP + Phosphate + CO2 + Isopentenyldiphosphate  (cytosol)
   Genes: 1423723_._10_._peg_._352

4. Isopentenyl-diphosphate delta3-delta2-isomerase (rxn00830_c), EC 5.3.3.2
   Isopentenyldiphosphate <-> DMAPP  (cytosol)
   Genes: 1423723_._10_._peg_._354

5. Dimethylallyl-diphosphate:isopentenyl-diphosphate (rxn01213_c), EC 2.5.1.1
   Isopentenyldiphosphate + DMAPP -> PPi + H+ + Geranyldiphosphate  (cytosol)
   Genes: 1423723_._10_._peg_._470

6. Geranyl-diphosphate:isopentenyl-diphosphate geranyltrans-transferase (rxn01466_c), EC 2.5.1.10
   Isopentenyldiphosphate + Geranyldiphosphate -> PPi + H+ + Farnesyldiphosphate  (cytosol)
   Genes: 1423723_._10_._peg_._470 or 1423723_._10_._peg_._470

7. Undecaprenyl diphosphate synthase (rxn09345_c), EC 2.5.1.31
   8 Isopentenyldiphosphate + Farnesyldiphosphate <-> 8 PPi + 8 H+ + Bactoprenyl diphosphate  (cytosol)
   Genes: 1423723_._10_._peg_._581

8. (2E,6E)-farnesyl-diphosphate:isopentenyl-diphosphate farnesyltranstransferase (adding 3 isopentenyl units) (rxn13477_c), EC 2.5.1.83
   3 Isopentenyldiphosphate + Farnesyldiphosphate -> 3 PPi + 3 H+ + all-trans-Hexaprenyl diphosphate  (cytosol)

9. (R)-Mevalonate:NAD+ oxidoreductase (CoA-acetylating) (rxn01500_c), EC 1.1.1.88
   2 NAD + CoA + Mevalonic acid <-> 2 NADH + 2 H+ + HMG-CoA  (cytosol)
   Genes: 1423723_._10_._peg_._684